887712.6 (emmamglass/PATHGENN): Glycerolipid metabolism
Organism: Chlamydia trachomatis L2c
3 reactions and 5 genes.
The model file names no subsystems; reactions are grouped by the subsystem or pathway that their identifiers have in BiGG, VMH, KEGG or MetaCyc, so a group may be only a fragment of its pathway.
Identifiers like ctr:CT_453 are KEGG genes, often of other species, which seem to stand in for this genome's matching genes.

reaction | equation | compartment | EC | gene rule | PMID
rxn06140_c: Acyl-Coa:1-Acyl-Sn-Glycerol-3-Phosphate 2-O-Acyltransferase | CoA + 2 H+ + 1,2-diacyl-sn-glycerol 3-phosphate <=> 1-Acyl-sn-glycerol 3-phosphate + Acyl-CoA | cytosol | 2.3.1.51 | ctr:CT_453 or ctlj:L1115_00824 | -
rxn05901_c: acyl-CoA:sn-glycerol-3-phosphate 1-O-acyltransferase | Glycerol-3-phosphate + H+ + Acyl-CoA <=> CoA + 1-Acyl-sn-glycerol 3-phosphate | cytosol | 2.3.1.15 | ctr:CT_811 or ctrp:L11322_00857 | -
rxn15667_c: Monoacylglycerol Acylhydrolase | Glyceride + H2O <=> Carboxylic acid + H+ + Glycerol | cytosol | 3.1.1.23, 3.1.1.79 | mvi:X808_12810 | -

Genes: ctr:CT_453, ctlj:L1115_00824, mvi:X808_12810, ctr:CT_811, ctrp:L11322_00857